Pathway: Arginine and proline metabolism - Acetobacter pasteurianus IFO 3283-01
KEGG pathway apt00330
Organism: Acetobacter pasteurianus IFO 3283-01 (Prokaryotes > Bacteria > Alphaproteobacteria > Acetobacter)
Genes are placed on KEGG's reference pathway by orthology. The organism may not use every step.
Class: Metabolism > Amino acid metabolism

Proline biosynthesis, glutamate => proline (module M00015, complete in this genome)
(1) L-Glutamate => L-Glutamyl 5-phosphate. ATP + L-Glutamate <=> ADP + L-Glutamyl 5-phosphate (R00239, EC 2.7.2.11). Catalysed by glutamate 5-kinase: APA01_18840.
(2) L-Glutamyl 5-phosphate => L-Glutamate 5-semialdehyde. L-Glutamate 5-semialdehyde + Orthophosphate + NADP+ <=> L-Glutamyl 5-phosphate + NADPH + H+ (R03313, EC 1.2.1.41). Catalysed by glutamate-5-semialdehyde dehydrogenase: APA01_03740.
(3) L-Glutamate 5-semialdehyde <=> (S)-1-Pyrroline-5-carboxylate. L-Glutamate 5-semialdehyde <=> (S)-1-Pyrroline-5-carboxylate + H2O (R03314). Non-enzymatic.
(4) (S)-1-Pyrroline-5-carboxylate <=> L-Proline. L-Proline + NADP+ <=> (S)-1-Pyrroline-5-carboxylate + NADPH + H+ (R01251, EC 1.5.1.2). Catalysed by pyrroline-5-carboxylate reductase: APA01_26410.

Proline degradation, proline => glutamate (module M00970, complete in this genome)
(1) L-Proline => (S)-1-Pyrroline-5-carboxylate. L-Proline + Quinone <=> (S)-1-Pyrroline-5-carboxylate + Hydroquinone (R01253, EC 1.5.5.2). Catalysed by RHH-type transcriptional regulator, proline utilization regulon repressor / proline dehydrogenase / delta 1-pyrroline-5-carboxylate dehydrogenase: APA01_07050.
(2) (S)-1-Pyrroline-5-carboxylate <=> L-Glutamate 5-semialdehyde. L-Glutamate 5-semialdehyde <=> (S)-1-Pyrroline-5-carboxylate + H2O (R03314). Non-enzymatic.
(3) L-Glutamate 5-semialdehyde => L-Glutamate. L-Glutamate 5-semialdehyde + NADP+ + H2O <=> L-Glutamate + NADPH + H+ (R13148, EC 1.2.1.88). Catalysed by RHH-type transcriptional regulator, proline utilization regulon repressor / proline dehydrogenase / delta 1-pyrroline-5-carboxylate dehydrogenase: APA01_07050.

Polyamine biosynthesis, arginine => agmatine => putrescine => spermidine (module M00133, partly present)
(1) L-Arginine => Agmatine. Reaction R00566. No gene is listed for this step.
(2) Agmatine => Putrescine. Reaction R01157. No gene is listed for this step.
(3) New starting compound: S-Adenosyl-L-methionine => S-Adenosylmethioninamine. S-Adenosyl-L-methionine + H+ <=> S-Adenosylmethioninamine + CO2 (R00178, EC 4.1.1.50). Catalysed by S-adenosylmethionine decarboxylase: APA01_24260.
(4) S-Adenosylmethioninamine + Putrescine => Spermidine. S-Adenosylmethioninamine + Putrescine <=> 5'-Methylthioadenosine + Spermidine (R01920, EC 2.5.1.16). Catalysed by spermidine synthase: APA01_24250.

Further reactions
- N4-Acetylaminobutanal => 4-Acetamidobutanoate. N4-Acetylaminobutanal + NAD+ + H2O <=> 4-Acetamidobutanoate + NADH + H+ (R05050, EC 1.2.1.3). Catalysed by aldehyde dehydrogenase (NAD+): APA01_20430.
- gamma-Glutamyl-gamma-aminobutyraldehyde => 4-(L-gamma-Glutamylamino)butanoate. gamma-Glutamyl-gamma-aminobutyraldehyde + NAD+ + H2O <=> 4-(L-gamma-Glutamylamino)butanoate + NADH + H+ (R07417, EC 1.2.1.99). Catalysed by 4-(gamma-glutamylamino)butanal dehydrogenase: APA01_42000.
- gamma-Glutamyl-gamma-aminobutyraldehyde => 4-(L-gamma-Glutamylamino)butanoate. gamma-Glutamyl-gamma-aminobutyraldehyde + NADP+ + H2O <=> 4-(L-gamma-Glutamylamino)butanoate + NADPH + H+ (R07418, EC 1.2.1.99). Catalysed by 4-(gamma-glutamylamino)butanal dehydrogenase: APA01_42000.
- (S)-1-Pyrroline-5-carboxylate <=> L-Proline. L-Proline + NAD+ <=> (S)-1-Pyrroline-5-carboxylate + NADH + H+ (R01248, EC 1.5.1.2). Catalysed by pyrroline-5-carboxylate reductase: APA01_26410.
- L-Ornithine => Putrescine. L-Ornithine <=> Putrescine + CO2 (R00670, EC 4.1.1.17). Catalysed by ornithine decarboxylase: APA01_25160.
- 4-Aminobutyraldehyde => 4-Aminobutanoate. 4-Aminobutyraldehyde + NADP+ + H2O <=> 4-Aminobutanoate + NADPH + H+ (R01986, EC 1.2.1.3). Catalysed by aldehyde dehydrogenase (NAD+): APA01_20430.
- 4-Aminobutyraldehyde => 4-Aminobutanoate. 4-Aminobutyraldehyde + NAD+ + H2O <=> 4-Aminobutanoate + NADH + H+ (R02549, EC 1.2.1.19, 1.2.1.3). Catalysed by aldehyde dehydrogenase (NAD+): APA01_20430; aminobutyraldehyde dehydrogenase: APA01_22210.
- Creatinine <=> Creatine. Creatinine + H2O <=> Creatine (R01884, EC 3.5.2.10). Catalysed by creatinine amidohydrolase: APA01_00120.
- L-Glutamate 5-semialdehyde => L-Glutamate. L-Glutamate 5-semialdehyde + NAD+ + H2O <=> L-Glutamate + NADH + H+ (R00245, EC 1.2.1.88). Catalysed by RHH-type transcriptional regulator, proline utilization regulon repressor / proline dehydrogenase / delta 1-pyrroline-5-carboxylate dehydrogenase: APA01_07050.
- (S)-1-Pyrroline-5-carboxylate => L-Glutamate. (S)-1-Pyrroline-5-carboxylate + NAD+ + 2 H2O <=> L-Glutamate + NADH + H+ (R00707, EC 1.2.1.88). Catalysed by RHH-type transcriptional regulator, proline utilization regulon repressor / proline dehydrogenase / delta 1-pyrroline-5-carboxylate dehydrogenase: APA01_07050.
- L-1-Pyrroline-3-hydroxy-5-carboxylate => Hydroxyproline. Hydroxyproline + NAD+ <=> L-1-Pyrroline-3-hydroxy-5-carboxylate + NADH + H+ (R03291, EC 1.5.1.2). Catalysed by pyrroline-5-carboxylate reductase: APA01_26410.
- L-1-Pyrroline-3-hydroxy-5-carboxylate => Hydroxyproline. Hydroxyproline + NADP+ <=> L-1-Pyrroline-3-hydroxy-5-carboxylate + NADPH + H+ (R03293, EC 1.5.1.2). Catalysed by pyrroline-5-carboxylate reductase: APA01_26410.
- L-4-Hydroxyglutamate semialdehyde => L-erythro-4-Hydroxyglutamate. L-erythro-4-Hydroxyglutamate + NADH + H+ <=> L-4-Hydroxyglutamate semialdehyde + NAD+ + H2O (R05051, EC 1.2.1.88). Catalysed by RHH-type transcriptional regulator, proline utilization regulon repressor / proline dehydrogenase / delta 1-pyrroline-5-carboxylate dehydrogenase: APA01_07050.
- L-erythro-4-Hydroxyglutamate => (4R)-4-Hydroxy-2-oxoglutarate. L-erythro-4-Hydroxyglutamate + 2-Oxoglutarate <=> (4R)-4-Hydroxy-2-oxoglutarate + L-Glutamate (R05052, EC 2.6.1.1). Catalysed by aspartate aminotransferase: APA01_19530, APA01_19540, APA01_20750.
- L-1-Pyrroline-3-hydroxy-5-carboxylate => L-erythro-4-Hydroxyglutamate. L-1-Pyrroline-3-hydroxy-5-carboxylate + NAD+ + 2 H2O <=> L-erythro-4-Hydroxyglutamate + NADH + H+ (R04444, EC 1.2.1.88). Catalysed by RHH-type transcriptional regulator, proline utilization regulon repressor / proline dehydrogenase / delta 1-pyrroline-5-carboxylate dehydrogenase: APA01_07050.
- L-1-Pyrroline-3-hydroxy-5-carboxylate => L-erythro-4-Hydroxyglutamate. L-1-Pyrroline-3-hydroxy-5-carboxylate + NADP+ + 2 H2O <=> L-erythro-4-Hydroxyglutamate + NADPH + H+ (R04445, EC 1.2.1.88). Catalysed by RHH-type transcriptional regulator, proline utilization regulon repressor / proline dehydrogenase / delta 1-pyrroline-5-carboxylate dehydrogenase: APA01_07050.
- 1-Pyrroline-2-carboxylate => L-Proline. L-Proline + NAD+ <=> 1-Pyrroline-2-carboxylate + NADH + H+ (R01246, EC 1.5.1.1). Catalysed by 1-piperideine-2-carboxylate/1-pyrroline-2-carboxylate reductase [NAD(P)H]: APA01_08140.
- 1-Pyrroline-2-carboxylate => L-Proline. L-Proline + NADP+ <=> 1-Pyrroline-2-carboxylate + NADPH + H+ (R01249, EC 1.5.1.1). Catalysed by 1-piperideine-2-carboxylate/1-pyrroline-2-carboxylate reductase [NAD(P)H]: APA01_08140.
- Peptide => L-Proline. Peptide + H2O <=> L-Proline + Peptide (R00135, EC 3.4.11.5). Catalysed by proline iminopeptidase: APA01_18310.

Modules complete in this genome
- Proline biosynthesis, glutamate => proline (M00015)
- Proline degradation, proline => glutamate (M00970)
